One subsystem of EMBL GEMs Loktanella vestfoldensis SMR4r, a genome-scale metabolic model of Loktanella vestfoldensis SMR4r: 6 reactions and 4 genes.
The model file names no subsystems; reactions are grouped by the subsystem or pathway that their identifiers have in BiGG, VMH, KEGG or MetaCyc, so a group may be only a fragment of its pathway.

1. Acetyl CoA C acyltransferase  decanoyl CoA, EC 2.3.1.16
   Acetyl-CoA + Decanoyl CoA <=> 3-Oxododecanoyl-CoA + CoA  (cytosol)

2. Acetyl CoA C acyltransferase  dodecanoyl CoA
   Acetyl-CoA + Dodecanoyl CoA n C120CoA <=> 3-Oxotetradecanoyl-CoA + CoA  (cytosol)

3. Acyl CoA dehydrogenase  2 methylbutnoyl CoA, EC 1.3.99.2
   O2 + 2 2-Methylbutanoyl-CoA => 2 H2O + 2 Trans-2-Methylbut-2-enoyl-CoA  (cytosol)
   Genes: WP_007120593.1

4. Acyl CoA dehydrogenase  decanoyl CoA, EC 1.1.1, 1.3.99.3
   NAD+ + Decanoyl CoA <=> Trans-Dec-2-enoyl-CoA + H+ + NADH  (cytosol)
   Genes: WP_007120593.1 or WP_087206743.1

5. Acyl CoA dehydrogenase  dodecanoyl CoA
   NAD+ + Dodecanoyl CoA n C120CoA <=> H+ + NADH + Trans Dodec 2 enoyl CoA  (cytosol)
   Genes: WP_007120593.1 or WP_087206743.1

6. B-ketoacyl synthetase (n-C14:0), EC 2.3.1.41
   Acetyl-CoA + 17 H+ + 6 Malonyl-CoA + 12 NADPH => 6 CO2 + 7 CoA + 5 H2O + 12 NADP+ + Tetradecanoate (n-C14:0)  (cytosol)
   Genes: WP_087206931.1 and WP_087207356.1

Subsystem: Lipids